guanosine nucleotides degradation II in an organism or community that the file does not name
Subsystem of output_orthofinder_from_HS (PaulineGHG/aucomana), a genome-scale metabolic model of an organism or community that the file does not name. It holds 3 reactions and 8 genes.

1. guanine deaminase
   H+ + H2O + guanine → ammonium + xanthine  (cytosol)
   Genes: EC042_3095

2. xanthine dehydrogenase, iron-sulfur binding subunit
   xanthine + H2O + NAD+ ⇌ urate + NADH + H+  (cytosol)
   Genes: (EC042_3077) or (EC042_3078) or (EC042_3079)

3. multifunctional protein SurE
   GMP + H2O → guanosine + phosphate  (cytosol)
   Genes: (EC042_2532) or (EC042_0520) or (EC042_2938) or (EC042_4870)

Genes: EC042_3095, EC042_2532, EC042_0520, EC042_2938, EC042_4870, EC042_3077, EC042_3078, EC042_3079